Citrate cycle (TCA cycle) in Clostridium clariflavum (strain DSM 19732 / NBRC 101661 / EBR45)
Subsystem of Path2Models BMID000000141020, a genome-scale metabolic model of Clostridium clariflavum (strain DSM 19732 / NBRC 101661 / EBR45). It holds 22 reactions and 34 genes.
The model assigns no subsystems; reactions are grouped by the KEGG pathway of their KEGG reaction, so a group may be only a fragment of its pathway. Arrows are two-way because the pipeline did not curate directions.

- H(+) + oxalatosuccinate(3-) <-> CO(2) + 2-oxoglutarate in the intracellular. oxalosuccinate carboxy-lyase (2-oxoglutarate-forming) (EC 1.1.1.41, 1.1.1.42, 4.1.1.-), encoded by Clocl_1077 or MetaCyc_GI2T_1075_MONOMER.
- 2 H(+) + CO(2) + 2 reduced ferredoxin + succinyl-CoA(5-) <-> CoA + 2 oxidized ferredoxin + 2-oxoglutarate in the intracellular. 2-oxoglutarate:ferredoxin oxidoreductase (decarboxylating) (EC 1.2.7.3), encoded by Clocl_1342 or Clocl_1343 or Clocl_1344 or Clocl_1345.
- NAD(+) + isocitrate(3-) <-> NADH(2-) + CO(2) + 2-oxoglutarate in the intracellular. Isocitrate:NAD+ oxidoreductase (decarboxylating) (EC 1.1.1.286, 1.1.1.41), encoded by Clocl_1077.
- 2 H(+) + 2-oxoglutarate + Thiamine diphosphate <-> CO(2) + 3-Carboxy-1-hydroxypropyl-ThPP in the intracellular. R00621 (EC 1.2.4.2), encoded by Clocl_1342 or Clocl_1343 or Clocl_1344 or Clocl_1345.
- [Dihydrolipoyllysine-residue succinyltransferase] S-succinyldihydrolipoyllysine + Thiamine diphosphate <-> 3-Carboxy-1-hydroxypropyl-ThPP + Enzyme N6-(lipoyl)lysine in the intracellular. R03316 (EC 1.2.4.2), encoded by Clocl_1342 or Clocl_1343 or Clocl_1344 or Clocl_1345.
- H(+) + NADH(2-) + Enzyme N6-(lipoyl)lysine <-> dihydrolipoylprotein + NAD(+) in the intracellular. enzyme N6-(dihydrolipoyl)lysine:NAD+ oxidoreductase (EC 1.8.1.4), encoded by Clocl_1342 or Clocl_1343 or Clocl_1344 or Clocl_1345 or Clocl_2719 or Clocl_2720 or Clocl_2721 or Clocl_2722.
- dihydrolipoylprotein + succinyl-CoA(5-) <-> CoA + [Dihydrolipoyllysine-residue succinyltransferase] S-succinyldihydrolipoyllysine in the intracellular. succinyl-CoA:enzyme N6-(dihydrolipoyl)lysine S-succinyltransferase (EC 2.3.1.61), encoded by Clocl_1342 or Clocl_1343 or Clocl_1344 or Clocl_1345.
- dihydrolipoylprotein + acetyl-CoA(4-) <-> CoA + [Dihydrolipoyllysine-residue acetyltransferase] S-acetyldihydrolipoyllysine in the intracellular. acetyl-CoA:enzyme N6-(dihydrolipoyl)lysine S-acetyltransferase (EC 2.3.1.12), encoded by Clocl_2719 or Clocl_2720 or Clocl_2721 or Clocl_2722.
- H(+) + [Dihydrolipoyllysine-residue acetyltransferase] S-acetyldihydrolipoyllysine + Thiamine diphosphate <-> 2-Hydroxyethyl-ThPP + Enzyme N6-(lipoyl)lysine in the intracellular. R03270 (EC 1.2.4.1), encoded by Clocl_2719 or Clocl_2720 or Clocl_2721 or Clocl_2722.
- H(+) + H(+) + pyruvate + Thiamine diphosphate <-> CO(2) + 2-Hydroxyethyl-ThPP in the intracellular. pyruvate:thiamin diphosphate acetaldehydetransferase (decarboxylating) (EC 1.2.4.1, 2.2.1.6, 4.1.1.1), encoded by Clocl_0647 or Clocl_4143 or Clocl_4144 or Clocl_2719 or Clocl_2720 or Clocl_2721 or Clocl_2722.
- H(+) + oxaloacetate + GTP <-> CO(2) + GDP(2-) + phosphoenolpyruvate in the intracellular. GTP:oxaloacetate carboxy-lyase (adding GTP;phosphoenolpyruvate-forming) (EC 4.1.1.32), encoded by Clocl_0992 or MetaCyc_GI2T_990_MONOMER.
- H(+) + CO(2) + phosphoenolpyruvate + IDP <-> ITP(3-) + oxaloacetate in the intracellular. ITP:oxaloacetate carboxy-lyase (adding ITP; phosphoenolpyruvate-forming) (EC 4.1.1.32, 4.1.1.49), encoded by Clocl_0992.
- H2O + acetyl-CoA(4-) + oxaloacetate <-> H(+) + CoA + citrate in the intracellular. acetyl-CoA:oxaloacetate C-acetyltransferase (thioester-hydrolysing) (EC 2.3.3.1, 2.3.3.3, 4.1.3.7), encoded by Clocl_3344 or Clocl_3833 or MetaCyc_GI2T_3337_MONOMER or MetaCyc_GI2T_3824_MONOMER.
- H2O + cis-aconitate(3-) <-> citrate in the intracellular. citrate hydro-lyase (cis-aconitate-forming) (EC 4.2.1.3, 4.2.1.4), encoded by Clocl_3832 or MetaCyc_GI2T_3823_MONOMER.
- CoA + citrate + ATP <-> acetyl-CoA(4-) + oxaloacetate + ADP + phosphate in the intracellular. acetyl-CoA:oxaloacetate C-acetyltransferase [(pro-S)-carboxymethyl-forming, ADP-phosphorylating] (EC 2.3.3.8, 4.1.3.6), encoded by Clocl_3344 or Clocl_3833.
- H(+) + CO(2) + reduced ferredoxin + acetyl-CoA(4-) <-> CoA + oxidized ferredoxin + pyruvate in the intracellular. pyruvate:ferredoxin 2-oxidoreductase (CoA-acetylating) (EC 1.2.7.-, 1.2.7.1), encoded by Clocl_2719 or Clocl_2720 or Clocl_2721 or Clocl_2722 or Clocl_0023 or Clocl_0628 or Clocl_0756 or Clocl_0907 or Clocl_1930 or Clocl_3110 or MetaCyc_GI2T_2715_MONOMER.
- pyruvate + ATP + bicarbonate <-> H(+) + oxaloacetate + ADP + phosphate in the intracellular. Pyruvate:carbon-dioxide ligase (ADP-forming) (EC 6.4.1.1), encoded by Clocl_1499 or Clocl_1926.
- CO(2) + ADP + phosphoenolpyruvate <-> ATP + oxaloacetate in the intracellular. ATP:oxaloacetate carboxy-lyase (transphosphorylating;phosphoenolpyruvate-forming) (EC 4.1.1.49), encoded by Clocl_0992.
- H(+) + NADH(2-) + oxaloacetate <-> NAD(+) + (S)-malate in the intracellular. (S)-malate:NAD+ oxidoreductase (EC 1.1.1.299, 1.1.1.37, 1.1.1.38), encoded by MetaCyc_GI2T_3318_MONOMER.
- H2O + fumarate(2-) <-> (S)-malate in the intracellular. (S)-malate hydro-lyase (fumarate-forming) (EC 4.2.1.2), encoded by Clocl_3291 or Clocl_3292 or MetaCyc_GI2T_3287_MONOMER.
- H(+) + oxalatosuccinate(3-) + NADPH <-> NADP(+) + isocitrate(3-) in the intracellular. Isocitrate:NADP+ oxidoreductase (EC 1.1.1.42), encoded by Clocl_1077.
- H2O + cis-aconitate(3-) <-> isocitrate(3-) in the intracellular. isocitrate hydro-lyase (cis-aconitate-forming) (EC 4.2.1.3), encoded by Clocl_3832.

Genes: Clocl_0992, MetaCyc_GI2T_990_MONOMER, Clocl_2719, Clocl_2720, Clocl_2721, Clocl_2722, Clocl_0023, Clocl_0628, Clocl_0756, Clocl_0907, Clocl_1930, Clocl_3110, MetaCyc_GI2T_2715_MONOMER, Clocl_1342, Clocl_1343, Clocl_1344, Clocl_1345, Clocl_1077, MetaCyc_GI2T_1075_MONOMER, Clocl_3291, Clocl_3292, MetaCyc_GI2T_3287_MONOMER, Clocl_3832, MetaCyc_GI2T_3823_MONOMER, Clocl_3344, Clocl_3833, MetaCyc_GI2T_3337_MONOMER, MetaCyc_GI2T_3824_MONOMER, Clocl_0647, Clocl_4143, Clocl_4144, Clocl_1499, Clocl_1926, MetaCyc_GI2T_3318_MONOMER